1898205.8 (emmamglass/ProbioticsAndWomensHealth): Peptidoglycan biosynthesis
Organism: Oscillospiraceae bacterium
8 reactions and 11 genes.
The model file names no subsystems; reactions are grouped by the subsystem or pathway that their identifiers have in BiGG, VMH, KEGG or MetaCyc, so a group may be only a fragment of its pathway.
Identifiers like halk:CUU95_12670 are KEGG genes, often of other species, which seem to stand in for this genome's matching genes.

1. Udp-N-Acetylmuramoyl-L-Alanyl-D-Glutamyl-L-Lysine:Alanyl-D-Alanine Ligase (Adp-Forming), EC 6.3.2.10
   UDP-N-acetylmuramoyl-L-alanyl-D-glutamyl-L-lysine + ATP + Ala-Ala <-> UDP-N-acetylmuramoyl-L-alanyl-D-glutamyl-L-lysyl-D-alanyl-D-alanine + ADP + Phosphate + H+  (cytosol)
   Genes: halk:CUU95_12670 or net:Neut_0908 or dsy:DSY3693 or dsf:UWK_01734 or hmo:HM1_1592

2. Undecaprenyl-diphosphate phosphohydrolase, EC 3.6.1.27
   Bactoprenyl diphosphate + H2O -> Phosphate + 2 H+ + Undecaprenylphosphate  (cytosol)
   Genes: ruk:A4V00_01525 or clb:Clo1100_3937 or byl:A4V09_11710

3. Udpmurac(Oyl-L-Ala-D-Gamma-Glu-L-Lys-D-Ala-D-Ala):Undecaprenyl-Phosphate Phospho-N-Acetylmuramoyl-Pentapeptide-Transferase, EC 2.7.8.13
   Undecaprenylphosphate + UDPMurAc(oyl-L-Ala-D-gamma-Glu-L-Lys-D-Ala-D-Ala) <-> MurAc(oyl-L-Ala-D-gamma-Glu-L-Lys-D-Ala-D-Ala)-diphospho- undecaprenol + UMP  (cytosol)
   Genes: capr:EQM14_10415

4. Udp-N-Acetylmuramoyl-L-Alanyl-Gamma-D-Glutamyl-Meso-2,6-Diaminopimeloyl-D-Alanyl-D-Alanine:Undecaprenyl-Phosphate Phospho-N-Acetylmuramoyl-Pentapeptide-Transferase, EC 2.7.8.13
   Undecaprenylphosphate + UDP-N-acetylmuramoyl-L-alanyl-D-glutamyl-6-carboxy-L-lysyl-D-alanyl- D-alanine <-> UMP + Undecaprenyl-diphospho-N-acetylmuramoyl-L-alanyl-D-glutamyl-meso-2-6-diaminopimeloyl-D-alanyl-D-alanine  (cytosol)
   Genes: capr:EQM14_10415

5. Udp-N-Acetyl-D-Glucosamine:Undecaprenyl-Diphospho-N-Acetylmuramoyl-L-Alanyl-Gamma-D-Glutamyl-Meso-2,6-Diaminopimeloyl-D-Alanyl-D-Alanine 4-Beta-N-Acetylglucosaminlytransferase, EC 2.4.1.227
   Undecaprenyl-diphospho-N-acetylmuramoyl-L-alanyl-D-glutamyl-meso-2-6-diaminopimeloyl-D-alanyl-D-alanine + UDP-N-acetylglucosamine <-> Undecaprenyl-diphospho-N-acetylmuramoyl--N-acetylglucosamine-L-ala-D-glu-meso-2-6-diaminopimeloyl-D-ala-D-ala + UDP  (cytosol)
   Genes: capr:EQM14_10405 or lxy:O159_16300

6. Udp-N-Acetyl-D-Glucosamine:N-Acetyl-Alpha-D-Muramyl(Oyl-L-Ala-Gamma-D-Glu-L-Lys-D-Ala-D-Ala)-Diphosphoundecaprenol 4-Beta-N-Acetylglucosaminlytransferase, EC 2.4.1.227
   MurAc(oyl-L-Ala-D-gamma-Glu-L-Lys-D-Ala-D-Ala)-diphospho- undecaprenol + UDP-N-acetylglucosamine <-> Undecaprenyl-diphospho-N-acetylmuramoyl-(N-acetylglucosamine)-L-alanyl-gamma-D-glutamyl-L-lysyl-D-alanyl-D-alanine + UDP  (cytosol)
   Genes: capr:EQM14_10405 or lxy:O159_16300

7. UDP-N-acetylmuramoyl-L-alanyl-D-glutamate:L-lysine ligase, EC 6.3.2.7
   ATP + L-Lysine + UDP-N-acetylmuramoyl-L-alanyl-D-glutamate -> UDP-N-acetylmuramoyl-L-alanyl-gamma-D-glutamyl-L-lysine + ADP + Phosphate + H+  (cytosol)

8. UDP-N-acetylmuramoyl-L-alanyl-D-glutamyl-L-lysine:alanyl-D-alanine, EC 6.3.2.10
   UDP-N-acetylmuramoyl-L-alanyl-gamma-D-glutamyl-L-lysine + ATP + Ala-Ala -> UDPMurAc(oyl-L-Ala-D-gamma-Glu-L-Lys-D-Ala-D-Ala) + ADP + Phosphate + H+  (cytosol)

Genes: halk:CUU95_12670, net:Neut_0908, dsy:DSY3693, dsf:UWK_01734, hmo:HM1_1592, capr:EQM14_10405, lxy:O159_16300, capr:EQM14_10415, ruk:A4V00_01525, clb:Clo1100_3937, byl:A4V09_11710